One subsystem of AGORA2 Helicobacter pylori GAM105Ai, a genome-scale metabolic model of Helicobacter pylori GAM105Ai, version 2.01: 22 reactions and 21 genes.
Reactions are grouped by the subsystem they have in other AGORA2 strains.

- Ethanol + NAD+ ⇌ Acetaldehyde + H+ + NADH in the cytoplasm. alcohol dehydrogenase (ethanol) (EC 1.1.1.1, 1.1.1.71), encoded by WP_025452057.1 or HMPREF1394_RS03080 or HMPREF1394_RS06010 or HMPREF1394_RS03080 or WP_025452057.1 or HMPREF1394_RS06010.
- Acetaldehyde + H2O + NAD+ → Acetate + 2 H+ + NADH in the cytoplasm. Aldehyde Dehydrogenase (Acetaldehyde, NAD) (EC 1.2.1.3, 1.2.1.5), encoded by WP_001928346.1.
- D-Glycerate 2-phosphate ⇌ H2O + Phosphoenolpyruvate in the cytoplasm. Enolase (EC 4.2.1.11), encoded by 1159022.3.1429_3.peg.
- D-Fructose 1,6-bisphosphate ⇌ Dihydroxyacetone phosphate + Glyceraldehyde 3-phosphate in the cytoplasm. Fructose-Bisphosphate Aldolase (EC 4.1.2.13), encoded by 1159022.3.1408_5.peg.
- Dihydroxyacetone phosphate ⇌ Glyceraldehyde 3-phosphate in the cytoplasm. Triose-Phosphate Isomerase (EC 5.3.1.1), encoded by 1159022.3.1387_45.peg.
- Glyceraldehyde 3-phosphate + NAD+ + phosphate ⇌ 3-Phospho-D-glyceroyl phosphate + H+ + NADH in the cytoplasm. Glyceraldehyde-3-Phosphate Dehydrogenase (EC 1.2.1.12, 1.2.1.59), encoded by 1159022.3.1365_11.peg or 1159022.3.510_11.peg.
- 3-Phospho-D-glyceroyl phosphate ⇌ 2,3-bisphosphonato-D-glycerate(5-) + H+ in the cytoplasm. Diphosphoglyceromutase (EC 5.4.2.4), encoded by HMPREF1394_RS04545.
- 3-Phospho-D-glycerate + ATP ⇌ 3-Phospho-D-glyceroyl phosphate + ADP in the cytoplasm. Phosphoglycerate Kinase (EC 2.7.2.3), encoded by 1159022.3.1366_30.peg.
- D-Fructose 1,6-bisphosphate + H2O → D-Fructose 6-phosphate + phosphate in the cytoplasm. Fructose-Bisphosphatase (EC 3.1.3.11), encoded by 1159022.3.1338_8.peg.
- beta-D-glucose 6-phosphate ⇌ D-Fructose 6-phosphate in the cytoplasm. beta-D-Glucose 6-phosphate ketol-isomerase (EC 5.3.1.9), encoded by HMPREF1394_RS09610 or WP_001928600.1.
- D-Glucose 6-phosphate ⇌ D-Fructose 6-phosphate in the cytoplasm. Glucose-6-Phosphate Isomerase (EC 5.3.1.9), encoded by 1159022.3.69_27.peg.
- ATP + D-glucose → ADP + D-Glucose 6-phosphate + H+ in the cytoplasm. Hexokinase (D-Glucose:ATP) (EC 2.7.1.1, 2.7.1.2), encoded by HMPREF1394_RS06015 or WP_001126930.1.
- D-Glucose 6-phosphate ⇌ beta-D-glucose 6-phosphate in the cytoplasm. alpha-D-Glucose 6-phosphate ketol-isomerase (EC 5.3.1.9), encoded by HMPREF1394_RS09610 or WP_001928600.1.
- D-Glucose 1-phosphate ⇌ D-Glucose 6-phosphate in the cytoplasm. Phosphoglucomutase (EC 5.4.2.2, 5.4.2.5, 5.4.2.8), encoded by HMPREF1394_RS04545.
- ATP + beta D-glucose → ADP + beta-D-glucose 6-phosphate + H+ in the cytoplasm. ATPD-glucose 6-phosphotransferase (EC 2.7.1.1), encoded by WP_001126930.1 or HMPREF1394_RS06015.
- ATP + D-Tagatose 6-phosphate → ADP + H+ + D-Tagatose 1,6-biphosphate in the cytoplasm. Phosphofructokinase (EC 2.7.1.11), encoded by WP_001927016.1.
- D-Glycerate 2-phosphate ⇌ 3-Phospho-D-glycerate in the cytoplasm. Phosphoglycerate Mutase (EC 5.4.2.1, 5.4.2.11, 5.4.2.12), encoded by 1159022.3.380_34.peg.
- ATP + H2O + Pyruvate → AMP + 2 H+ + Phosphoenolpyruvate + phosphate in the cytoplasm. phosphoenolpyruvate synthase (EC 2.7.9.2), encoded by HMPREF1394_RS03730 or WP_001269164.1.
- D-Glyceraldehyde + H2O + NAD+ ⇌ D-glycerate + 2 H+ + NADH in the cytoplasm. D-Glyceraldehyde:NAD+ Oxidoreductase Ec:1.2.1.3, encoded by WP_001928346.1.
- H+ + lipoamide + Pyruvate → S-Acetyldihydrolipoamide + CO2 in the cytoplasm. pyruvate dehydrogenase (lipoamide) (EC 1.2.4.1), no gene assigned.
- S-Acetyldihydrolipoamide + CoA ⇌ Acetyl-CoA + dihydrolipoamide in the cytoplasm. pyruvate dehydrogenase (dihydrolipoamide) reversible (EC 2.3.1.12), no gene assigned.
- dihydrolipoamide + NAD+ → H+ + lipoamide + NADH in the cytoplasm. pyruvate dehydrogenase (dihydrolipoamide dehydrogenase) (EC 1.8.1.4), no gene assigned.

Subsystem: Glycolysis/gluconeogenesis